One subsystem of iCS1224 (zoey-rw/soil_microbe_GEMs), a genome-scale metabolic model of an organism or community that the file does not name: 8 reactions and 9 genes.
The model file names no subsystems; reactions are grouped by the subsystem or pathway that their identifiers have in BiGG, VMH, KEGG or MetaCyc, so a group may be only a fragment of its pathway.

1. serine O-acetyltransferase, EC 2.3.1.30
   Acetyl-CoA + L-Serine → CoA + O-Acetyl-L-serine  (cytosol_0)
   Genes: RL_RS11450
   Note: Gene required for growth in minimal media

2. cysteine synthase, EC 2.5.1.47
   H2S + O-Acetyl-L-serine → Acetate + L-Cysteine  (cytosol_0)
   Genes: RL_RS01775 or RL_RS10270
   Note: Both genes non-essential in minimal media

3. L-Cysteine hydrogen-sulfide-lyase (deaminating; pyruvate-forming), EC 4.4.1.13
   H2O + L-Cysteine → NH3 + Pyruvate + H+ + H2S  (cytosol_0)
   Genes: RL_RS11430

4. O-succinylhomoserine sulfhydrylase, EC 2.5.1.48
   H2S + O-Succinyl-L-homoserine → Succinate + Homocysteine  (cytosol_0)
   Genes: RL_RS02910
   Note: Gene required for growth in minimal media

5. 5-Methyltetrahydrofolate:L-homocysteine S-methyltransferase, EC 2.1.1.13
   Homocysteine + 5-Methyltetrahydrofolate → L-Methionine + Tetrahydrofolate  (cytosol_0)
   Genes: RL_RS17305
   Note: Gene required for growth in minimal media

6. S-adenosylmethionine synthetase, EC 2.5.1.6
   H2O + ATP + L-Methionine → Phosphate + PPi + S-Adenosyl-L-methionine  (cytosol_0)
   Genes: RL_RS02025
   Note: Gene required for growth on minimal media

7. S-adenosyl-homocysteine hydrolase, EC 3.3.1.1
   H2O + S-Adenosyl-homocysteine ⇌ Homocysteine + Adenosine  (cytosol_0)
   Genes: RL_RS00155
   Note: Gene required for growth on minimal media

8. homoserine O-succinyltransferase, EC 2.3.1.46
   Succinyl-CoA + L-Homoserine → CoA + O-Succinyl-L-homoserine  (cytosol_0)
   Genes: RL_RS23725
   Note: Gene required for growth in minimal media

Genes: RL_RS11450, RL_RS11430, RL_RS01775, RL_RS10270, RL_RS17305, RL_RS23725, RL_RS02910, RL_RS02025, RL_RS00155

Subsystem: Cysteine and methionine metabolism